ST32115_grampos_2022gapclosed (jeremymchacon/comets_protocols): Glyoxylate Metabolism
Organism: an organism or community that the file does not name
4 reactions and 4 genes.
The model file names no subsystems; reactions are grouped by the subsystem or pathway that their identifiers have in BiGG, VMH, KEGG or MetaCyc, so a group may be only a fragment of its pathway.

reaction | equation | compartment | EC | gene rule | PMID
Glyoxalate carboligase | 2 Glyoxylate + H+ -> 2-Hydroxy-3-oxopropanoate + CO2 | cytosol | 4.1.1.47 | G_ST2845484813 or ST2845486864 | -
Glycerate kinase | ATP + (R)-Glycerate -> 3-Phospho-D-glycerate + ADP + H+ | cytosol | 2.7.1.31 | ST2845484898 | -
Glycolate dehydrogenase (NAD) | Glyoxylate + H+ + Nicotinamide adenine dinucleotide - reduced -> Glycolate + Nicotinamide adenine dinucleotide | cytosol | 1.1.1.79 | ST2845487104 | -
OXACOAL | ATP + Coenzyme A + Oxalate -> AMP + Oxalyl-CoA + Diphosphate | cytosol | 6.2.1.8 | - | -

Genes: G_ST2845484813, ST2845486864, ST2845484898, ST2845487104